alpha-Linolenic acid metabolism in Streptococcus dysgalactiae subsp. equisimilis
Subsystem of 119602.564 (emmamglass/Bacterial_Pathogens_GENRE_Database), a genome-scale metabolic model of Streptococcus dysgalactiae subsp. equisimilis. It holds 3 reactions and 1 gene.
The model file names no subsystems; reactions are grouped by the subsystem or pathway that their identifiers have in BiGG, VMH, KEGG or MetaCyc, so a group may be only a fragment of its pathway.
The model names genes by KEGG entries, such as sds:SDEG_1597. These are probably homologs, not this organism's own genes.

1. rxn07689 (rxn07689_c), EC 2.3.1.16
   (+)-7-Isojasmonic acid CoA + Acetyl-CoA <-> 3-Oxo-OPC4-CoA + CoA  (cytosol)
   Genes: sds:SDEG_1597

2. rxn07681 (rxn07681_c), EC 2.3.1.16
   OPC6-CoA + Acetyl-CoA <-> 3-Oxo-OPC8-CoA + CoA  (cytosol)
   Genes: sds:SDEG_1597

3. rxn07685 (rxn07685_c), EC 2.3.1.16
   OPC4-CoA + Acetyl-CoA <-> 3-Oxo-OPC6-CoA + CoA  (cytosol)
   Genes: sds:SDEG_1597